One subsystem of 1304.1551 (emmamglass/ProbioticsAndWomensHealth), a genome-scale metabolic model of Streptococcus salivarius: 7 reactions and 5 genes.
The model file names no subsystems; reactions are grouped by the subsystem or pathway that their identifiers have in BiGG, VMH, KEGG or MetaCyc, so a group may be only a fragment of its pathway.
The model names genes by KEGG entries, such as lpd:AYR62_15150. These are probably homologs, not this organism's own genes.

1. Complex_II, EC 1.3.5.1
   Succinate + Q <=> Fumarate + QH2  (cytosol)
   Genes: lpd:AYR62_15150

2. Fumarate Hydratase, EC 4.2.1.2
   L-Malate <=> H2O + Fumarate  (cytosol)
   Genes: ccv:CCV52592_0433

3. Citrate Synthase, EC 2.3.3.1, 2.3.3.16, 2.3.3.3
   Oxaloacetate + H2O + Acetyl-CoA => Citrate + CoA + H+  (cytosol)
   Genes: stj:SALIVA_0801

4. Aconitate Hydratase, EC 4.2.1.3, 4.2.1.4
   Citrate <=> H2O + cis-Aconitate  (cytosol)
   Genes: stj:SALIVA_0800

5. Aconitate Hydratase, Cytoplasmic, Putative / Citrate Hydro-Lyase/Aconitase, Putative, EC 4.2.1.3
   cis-Aconitate + H2O <=> Isocitrate  (cytosol)
   Genes: stj:SALIVA_0800

6. Isocitrate:Nadp+ Oxidoreductase, EC 1.1.1.42
   NADP + Isocitrate <=> NADPH + H+ + Oxalosuccinate  (cytosol)
   Genes: stj:SALIVA_0802

7. IDH (ambiguous), EC 1.1.1.42, 4.1.1.-
   Oxalosuccinate + H+ => CO2 + 2-Oxoglutarate  (cytosol)
   Genes: stj:SALIVA_0802

Subsystem: Citrate cycle (TCA cycle)